# Cardiolipin Biosynthesis CL(16:1(9Z)/22:5(4Z,7Z,10Z,13Z,16Z)/22:6(4Z,7Z,10Z,13Z,16Z,19Z)/22:5(4Z,7Z,10Z,13Z,16Z)) (SMP0069298, PW070311)

Organism: Mus musculus
Category: Metabolite Pathway / Metabolic
Propagated by homology from SMP0027849

## Summary
Cardiolipin (CL) is an important component of the inner mitochondrial membrane where it constitutes about 20% of the total lipid composition. It is essential for the optimal function of numerous enzymes that are involved in mitochondrial energy metabolism (Wikipedia). Cardiolipin biosynthesis occurs mainly in the mitochondria, but there also exists an alternative synthesis route for CDP-diacylglycerol that takes place in the endoplasmic reticulum. This second route may supplement this pathway. All membrane-localized enzymes are coloured dark green in the image. First, dihydroxyacetone phosphate (or glycerone phosphate) from glycolysis is used by the cytosolic enzyme glycerol-3-phosphate dehydrogenase [NAD(+)] to synthesize sn-glycerol 3-phosphate. Second, the mitochondrial outer membrane enzyme glycerol-3-phosphate acyltransferase esterifies an acyl-group to the sn-1 position of sn-glycerol 3-phosphate to form 1-acyl-sn-glycerol 3-phosphate (lysophosphatidic acid or LPA). Third, the enzyme 1-acyl-sn-glycerol-3-phosphate acyltransferase converts LPA into phosphatidic acid (PA or 1,2-diacyl-sn-glycerol 3-phosphate) by esterifying an acyl-group to the sn-2 position of the glycerol backbone. PA is then transferred to the inner mitochondrial membrane to continue cardiolipin synthesis. Fourth, magnesium-dependent phosphatidate cytidylyltransferase catalyzes the conversion of PA into CDP-diacylglycerol. Fifth, CDP-diacylglycerol--glycerol-3-phosphate 3-phosphatidyltransferase synthesizes phosphatidylglycerophosphate (PGP). Sixth, phosphatidylglycerophosphatase and protein-tyrosine phosphatase dephosphorylates PGP to form phosphatidylglycerol (PG). Last, cardiolipin synthase catalyzes the synthesis of cardiolipin by transferring a phosphatidyl group from a second CDP-diacylglycerol to PG. It requires a divalent metal cation cofactor.

## Steps
1. NADH + Dihydroxyacetone phosphate + Hydrogen Ion => NAD + Glycerol 3-phosphate; enzyme: Glycerol-3-phosphate dehydrogenase [NAD(+)], cytoplasmic (Gpd1)
2. Palmitoleyl-CoA + Glycerol 3-phosphate => Coenzyme A + LPA(16:1(9Z)/0:0); enzyme: Glycerol-3-phosphate acyltransferase 1, mitochondrial (Gpam)
3. Osbondoyl-CoA + LPA(16:1(9Z)/0:0) => PA(16:1(9Z)/22:5(4Z,7Z,10Z,13Z,16Z)) + Coenzyme A; enzyme: 1-acyl-sn-glycerol-3-phosphate acyltransferase epsilon (Agpat5)
4. Transport: PA(16:1(9Z)/22:5(4Z,7Z,10Z,13Z,16Z)) [Mitochondrial Outer Membrane] => PA(16:1(9Z)/22:5(4Z,7Z,10Z,13Z,16Z)) [Mitochondrial Inner Membrane]
5. PA(16:1(9Z)/22:5(4Z,7Z,10Z,13Z,16Z)) + Cytidine triphosphate => Pyrophosphate + CDP-DG(16:1(9Z)/22:5(4Z,7Z,10Z,13Z,16Z)); enzyme: Phosphatidate cytidylyltransferase 2 (Cds2); EC 2.7.7.41
6. Glycerol 3-phosphate + CDP-DG(16:1(9Z)/22:5(4Z,7Z,10Z,13Z,16Z)) => Cytidine monophosphate + PGP(16:1(9Z)/22:5(4Z,7Z,10Z,13Z,16Z)); enzyme: CDP-diacylglycerol--glycerol-3-phosphate 3-phosphatidyltransferase, mitochondrial (Pgs1); EC 2.7.8.5
7. PGP(16:1(9Z)/22:5(4Z,7Z,10Z,13Z,16Z)) + Water => PG(16:1(9Z)/22:5(4Z,7Z,10Z,13Z,16Z)) + Phosphate; enzyme: Phosphatidylglycerophosphatase and protein-tyrosine phosphatase 1 (Ptpmt1)
8. PG(16:1(9Z)/22:5(4Z,7Z,10Z,13Z,16Z)) + CDP-DG(22:6(4Z,7Z,10Z,13Z,16Z,19Z)/22:5(4Z,7Z,10Z,13Z,16Z)) => Cytidine monophosphate + CL(16:1(9Z)/22:5(4Z,7Z,10Z,13Z,16Z)/22:6(4Z,7Z,10Z,13Z,16Z,19Z)/22:5(4Z,7Z,10Z,13Z,16Z)); enzyme: Cardiolipin synthase (CMP-forming) (Crls1)

## Linked pathways
Glycolysis via Dihydroxyacetone phosphate

## Proteins
Glycerol-3-phosphate acyltransferase 1, mitochondrial (Gpam, Q61586); Phosphatidylglycerophosphatase and protein-tyrosine phosphatase 1 (Ptpmt1, Q66GT5); CDP-diacylglycerol--glycerol-3-phosphate 3-phosphatidyltransferase, mitochondrial (Pgs1, Q8BHF7); Phosphatidate cytidylyltransferase 2 (Cds2, Q99L43); 1-acyl-sn-glycerol-3-phosphate acyltransferase epsilon (Agpat5, Q9D1E8); Cardiolipin synthase (CMP-forming) (Crls1, Q80ZM8); Glycerol-3-phosphate dehydrogenase [NAD(+)], cytoplasmic (Gpd1, P13707)

## Metabolites
CDP-DG(16:1(9Z)/22:5(4Z,7Z,10Z,13Z,16Z)); CDP-DG(22:6(4Z,7Z,10Z,13Z,16Z,19Z)/22:5(4Z,7Z,10Z,13Z,16Z)); CL(16:1(9Z)/22:5(4Z,7Z,10Z,13Z,16Z)/22:6(4Z,7Z,10Z,13Z,16Z,19Z)/22:5(4Z,7Z,10Z,13Z,16Z)); Coenzyme A; Cytidine monophosphate; Cytidine triphosphate; Dihydroxyacetone phosphate; Glycerol 3-phosphate; Hydrogen Ion; LPA(16:1(9Z)/0:0); NAD; NADH; Osbondoyl-CoA; PA(16:1(9Z)/22:5(4Z,7Z,10Z,13Z,16Z)); PG(16:1(9Z)/22:5(4Z,7Z,10Z,13Z,16Z)); PGP(16:1(9Z)/22:5(4Z,7Z,10Z,13Z,16Z)); Palmitoleyl-CoA; Phosphate; Pyrophosphate; Water

## References
PMID 22409430